One subsystem of Coprosoma_intestinipullorum_corn_gapFilled_adapted (ParkinsonLab/Chicken_microbiome), a genome-scale metabolic model of an organism or community that the file does not name: 11 reactions and 3 genes.

1. 2-phospho-D-glycerate hydro-lyase (phosphoenolpyruvate-forming), EC 4.2.1.11
   2-Phospho-D-glycerate <-> H2O + Phosphoenolpyruvate  (cytosol)
   Genes: k141_253_9002_7779

2. ATP:pyruvate 2-O-phosphotransferase, EC 2.7.1.40
   ADP + H+ + Phosphoenolpyruvate -> ATP + Pyruvate  (cytosol)
   Genes: k141_177_238_1644

3. GTP:pyruvate 2-O-phosphotransferase, EC 2.7.1.40
   H+ + Phosphoenolpyruvate + GDP -> Pyruvate + GTP  (cytosol)
   Genes: k141_177_238_1644

4. CTP:pyruvate 2-O-phosphotransferase, EC 2.7.1.40
   H+ + Phosphoenolpyruvate + CDP -> Pyruvate + CTP  (cytosol)
   Genes: k141_177_238_1644

5. UTP:pyruvate 2-O-phosphotransferase, EC 2.7.1.40
   H+ + Phosphoenolpyruvate + UDP -> Pyruvate + UTP  (cytosol)
   Genes: k141_177_238_1644

6. ITP:pyruvate 2-O-phosphotransferase, EC 2.7.1.40
   H+ + Phosphoenolpyruvate + IDP -> Pyruvate + ITP  (cytosol)
   Genes: k141_177_238_1644

7. dATP:pyruvate 2-O-phosphotransferase, EC 2.7.1.40
   H+ + Phosphoenolpyruvate + dADP -> Pyruvate + dATP  (cytosol)
   Genes: k141_177_238_1644

8. dGTP:pyruvate 2-O-phosphotransferase, EC 2.7.1.40
   H+ + Phosphoenolpyruvate + dGDP -> Pyruvate + dGTP  (cytosol)
   Genes: k141_177_238_1644

9. NTP:pyruvate O2-phosphotransferase, EC 2.7.1.40
   H+ + Phosphoenolpyruvate + NDP -> Pyruvate + NTP  (cytosol)
   Genes: k141_177_238_1644

10. 2-Phospho-D-glycerate 2,3-phosphomutase, EC 5.4.2.11, 3.1.3.13
   2-Phospho-D-glycerate <-> 3-Phosphoglycerate  (cytosol)
   Genes: k141_226_14697_14032

11. 3-Phospho-D-erythronate hydro-lyase, EC 4.2.1.11
   3-Phospho-D-erythronate <-> H2O + Phosphoenol-4-deoxy-3-tetrulosonate  (cytosol)
   Genes: k141_253_9002_7779

Subsystem: Entner-Doudoroff pathway III (semi-phosphorylative)